Biotin metabolism in Oryza sativa Japonica Group
Subsystem of Os_PlantSeed_SEED_model (rtsantos3/RiceMM), a genome-scale metabolic model of Oryza sativa Japonica Group. It holds 3 reactions and 3 genes.
The model file names no subsystems; reactions are grouped by the subsystem or pathway that their identifiers have in BiGG, VMH, KEGG or MetaCyc, so a group may be only a fragment of its pathway.

- L-Alanine + H+ + Pimeloyl-CoA -> CoA + CO2 + 8-Amino-7-oxononanoate in the cytosol. 6-Carboxyhexanoyl-CoA:L-alanine C-carboxyhexanoyltransferase (EC 2.3.1.47), encoded by LOC_Os01g53450 or LOC_Os10g41150.
- S-Adenosyl-L-methionine + 8-Amino-7-oxononanoate <-> 7-8-Diaminononanoate + S-Adenosyl-4-methylthio-2-oxobutanoate in the matrix. S-Adenosyl-L-methionine:8-amino-7-oxononanoate aminotransferase (EC 2.6.1.62), encoded by LOC_Os08g14770.
- ATP + CO2 + 7-8-Diaminononanoate -> ADP + Phosphate + 3 H+ + Dethiobiotin in the matrix. 7,8-Diaminononanoate:carbon-dioxide cyclo-ligase (EC 6.3.3.3), encoded by LOC_Os08g14770.